One subsystem of 1155096.3 (emmamglass/PATHGENN), a genome-scale metabolic model of Borrelia crocidurae str. Achema: 9 reactions and 9 genes.
The model file names no subsystems; reactions are grouped by the subsystem or pathway that their identifiers have in BiGG, VMH, KEGG or MetaCyc, so a group may be only a fragment of its pathway.
Gene identifiers with a prefix, such as bcw:Q7M_480, appear to be sequence matches in KEGG and can belong to other species.

- UDP-N-acetylglucosamine + Phosphoenolpyruvate -> UDP-N-acetylglucosamine enolpyruvate + Phosphate in the cytosol. Phosphoenolpyruvate:Udp-N-Acetyl-D-Glucosamine 1-Carboxyvinyl-Transferase (EC 2.5.1.7), encoded by bcw:Q7M_480.
- NADP + UDP-MurNAc <-> NADPH + H+ + UDP-N-acetylglucosamine enolpyruvate in the cytosol. UDP-N-acetylmuramate:NADP+ oxidoreductase (EC 1.1.1.158, 1.3.1.98), encoded by bcw:Q7M_606.
- UDP-MurNAc + NAD <-> NADH + H+ + UDP-N-acetylglucosamine enolpyruvate in the cytosol. UDP-N-acetylmuramate:NADP+ oxidoreductase (EC 1.1.1.158, 1.3.1.98), encoded by bcw:Q7M_606.
- Chitobiose + H2O <-> 2 N-Acetyl-beta-D-glucosamine in the cytosol. chitobiose N-acetylglucosaminohydrolase (EC 3.2.1.52), encoded by bcw:Q7M_628 or bcw:Q7M_8.
- N-Acetyl-beta-D-glucosamine + Protein N-pros-phosphohistidine <-> N-Acetyl-D-glucosamine 6-phosphate + Protein histidine in the cytosol. Protein-N(pai)-phosphohistidine:sugar N(pai)-phosphotransferase (EC 2.7.1.69), encoded by bcw:Q7M_842.
- H2O + N-Acetyl-D-glucosamine 6-phosphate <-> Acetate + D-Glucosamine phosphate in the cytosol. N-Acetyl-D-glucosamine-6-phosphate amidohydrolase (EC 3.5.1.25), encoded by bcw:Q7M_153.
- D-Glucosamine phosphate + H2O <-> NH3 + 6-O-phosphonato-beta-D-fructofuranose in the cytosol. D-Glucosamine-6-Phosphate Aminohydrolase (Ketol Isomerizing) (EC 3.5.99.6), encoded by bcw:Q7M_154.
- N-Acetyl-D-glucosamine 6-phosphate <-> N-Acetylmannosamine 6-phosphate in the cytosol. N-Acetyl-D-glucosamine 6-phosphate 2-epimerase (EC 5.1.3.9), encoded by bcw:Q7M_652.
- N-Acetylmuramate + Protein N-pros-phosphohistidine <-> 2-acetamido-3-O-[(1R)-1-carboxylatoethyl]-2-deoxy-6-O-phosphonato-beta-D-glucopyranose + Protein histidine in the cytosol. Protein-N(pai)-phosphohistidine:sugar N(pai)-phosphotransferase (EC 2.7.1.69), encoded by bcw:Q7M_567.

Genes: bcw:Q7M_480, bcw:Q7M_628, bcw:Q7M_8, bcw:Q7M_606, bcw:Q7M_842, bcw:Q7M_154, bcw:Q7M_567, bcw:Q7M_153, bcw:Q7M_652

Subsystem: Amino sugar and nucleotide sugar metabolism